1431450.3 (emmamglass/PATHGENN): Taurine and hypotaurine metabolism
Organism: Helicobacter pylori PMSS1
3 reactions and 6 genes.
The model file names no subsystems; reactions are grouped by the subsystem or pathway that their identifiers have in BiGG, VMH, KEGG or MetaCyc, so a group may be only a fragment of its pathway.
Identifiers like hcn:HPB14_04390 are KEGG genes, often of other species, which seem to stand in for this genome's matching genes.

reaction | equation | compartment | EC | gene rule | PMID
Acetate Kinase (Ec:2.7.2.1) | Acetate + ATP <=> Acetylphosphate + ADP | cytosol | 2.7.2.1, 2.7.2.15 | hpy:HP0903m or hcn:HPB14_04390 | -
Acetyl-Coa:Phosphate Acetyltransferase | Phosphate + Acetyl-CoA <=> CoA + Acetylphosphate | cytosol | 2.3.1.8 | hpc:HPPC_04565 or hcn:HPB14_04405 or hpa:HPAG1_0885 | -
(5-L-Glutamyl)-Peptide:Taurine 5-Glutamyltransferase | Taurine + (5-L-Glutamyl)-peptide <=> 5-Glutamyl-taurine + Peptide | cytosol | 2.3.2.2 | hca:HPPC18_05555 | -